One subsystem of Path2Models BMID000000140987, a genome-scale metabolic model of Staphylococcus aureus subsp. aureus VC40: 1 reaction and 1 gene.
The model assigns no subsystems; reactions are grouped by the KEGG pathway of their KEGG reaction, so a group may be only a fragment of its pathway. Arrows are two-way because the pipeline did not curate directions.

reaction | equation | compartment | EC | gene rule | PMID
farnesyl-diphosphate:farnesyl-diphosphate farnesyltransferase | 2 Farnesyl diphosphate ⇌ diphosphate(3-) + presqualene diphosphate | intracellular | 2.5.1.-, 2.5.1.103, 2.5.1.21, 2.5.1.96 | SAVC_11690 | -

Subsystem: Steroid biosynthesis